Organism: Bos taurus
Category: Metabolite Pathway / Metabolic
Propagated by homology from SMP0041806

## Description
A triglyceride (TG, triacylglycerol, TAG, or triacylglyceride) is an ester derived from glycerol and three fatty acids. Triglycerides are the main constituents of body fat in humans and other animals, as well as vegetable fat. They are also present in the blood to enable the bidirectional transference of adipose fat and blood glucose from the liver, and are a major component of human skin oils (Wikipedia). De novo biosynthesis of triglycerides is also known as the phosphatidic acid pathway, and it is mainly associated with the liver and adipose tissue. All membrane-localized enzymes are coloured dark green in the image. First, dihydroxyacetone phosphate (or glycerone phosphate) from glycolysis is used by the cytosolic enzyme glycerol-3-phosphate dehydrogenase [NAD(+)] to synthesize sn-glycerol 3-phosphate. Second, the mitochondrial outer membrane enzyme glycerol-3-phosphate acyltransferase esterifies an acyl-group to the sn-1 position of sn-glycerol 3-phosphate to form 1-acyl-sn-glycerol 3-phosphate (lysophosphatidic acid or LPA). The next three steps are localized to the endoplasmic reticulum membrane. The enzyme 1-acyl-sn-glycerol-3-phosphate acyltransferase converts LPA into phosphatidic acid (1,2-diacyl-sn-glycerol 3-phosphate) by esterifying an acyl-group to the sn-2 position of the glycerol backbone. Next, magnesium-dependent phosphatidate phosphatase catalyzes the conversion of phosphatidic acid into diacylglycerol. Last, the enzyme diacylglycerol O-acyltransferase synthesizes triacylglycerol from diacylglycerol and a fatty acyl-CoA.

## Proteins
Glycerol-3-phosphate dehydrogenase [NAD(+)], cytoplasmic (GPD1, Q5EA88); Dihydroxyacetone phosphate acyltransferase (GNPAT, A4IF87); Lipin 1 (LPIN1, E1BPE8); Diacylglycerol O-acyltransferase 1 (DGAT1, Q8MK44); 1-acyl-sn-glycerol-3-phosphate acyltransferase alpha (AGPAT1, Q95JH2)

## Metabolites
Coenzyme A; DG(i-22:0/18:0/0:0); Dihydroxyacetone phosphate; Glycerol 3-phosphate; Hydrogen Ion; Isodocosanoyl-CoA; Isooctadecanoyl-CoA; LPA(i-22:0/0:0); NAD; NADH; PA(i-22:0/18:0); Phosphate; Stearoyl-CoA; TG(i-22:0/18:0/i-18:0); Water

## Steps
1. NADH + Dihydroxyacetone phosphate + Hydrogen Ion => NAD + Glycerol 3-phosphate; catalysed by Glycerol-3-phosphate dehydrogenase [NAD(+)], cytoplasmic (GPD1)
2. Isodocosanoyl-CoA + Glycerol 3-phosphate => Coenzyme A + LPA(i-22:0/0:0); catalysed by Dihydroxyacetone phosphate acyltransferase (GNPAT)
3. Transport: LPA(i-22:0/0:0) [Mitochondrial Outer Membrane] => LPA(i-22:0/0:0) [Endoplasmic Reticulum Membrane]
4. Stearoyl-CoA + LPA(i-22:0/0:0) => Coenzyme A + PA(i-22:0/18:0); catalysed by 1-acyl-sn-glycerol-3-phosphate acyltransferase alpha (AGPAT1)
5. Water + PA(i-22:0/18:0) => DG(i-22:0/18:0/0:0) + Phosphate; catalysed by Lipin 1 (LPIN1)
6. DG(i-22:0/18:0/0:0) + Isooctadecanoyl-CoA => Coenzyme A + TG(i-22:0/18:0/i-18:0); catalysed by Diacylglycerol O-acyltransferase 1 (DGAT1)

## Linked pathways
Glycolysis via Dihydroxyacetone phosphate

## References
PMID 8944226, PMID 16305752, PMID 11860120, PMID 19393038, PMID 11827942, PMID 12077321

Pathway: De Novo Triacylglycerol Biosynthesis TG(i-22:0/18:0/i-18:0) (SMP0111589, PW112632)